One subsystem of AGORA2 Streptococcus agalactiae GB00922, a genome-scale metabolic model of Streptococcus agalactiae GB00922, version 2.01: 5 reactions and 7 genes.

reaction | equation | compartment | EC | gene rule | PMID
Alanyl Aminopeptidase (Cys-Gly) | L-cysteinylglycine + H2O → L-cysteine + Glycine | cytosol | 3.4.11.1, 3.4.11.2, 3.4.11.23, 3.4.13.-, 3.4.13.18 | (SAG0359_RS116575 or QOR44_RS04050 [WP_000631567.1]) or SAG0359_RS114415 or SAG0359_RS119515 | -
Gamma-Glutamylcysteine Synthetase | ATP + L-cysteine + L-glutamate → ADP + gamma-L-Glutamyl-L-cysteine + H+ + phosphate | cytosol | 6.3.2.2 | SAG0359_RS111685 | -
Glutathione Synthetase | ATP + gamma-L-Glutamyl-L-cysteine + Glycine → ADP + Reduced glutathione + H+ + phosphate | cytosol | 6.3.2.3 | SAG0359_RS111685 | -
glutathione disulfide reductase | 2 Reduced glutathione + NADP+ ⇌ Oxidized glutathione + H+ + NADPH | cytosol | 1.8.1.7 | SAG0359_RS112905 | -
trypanothione:hydroperoxide oxidoreductase | N1,N8-Bis(glutathionyl)spermidine + Hydroperoxide ⇌ H2O + ROH + Trypanothione disulfide | cytosol | - | ahpC [WP_000060538.1] | -

Subsystem: Glutathione metabolism